One subsystem of 1496.5983.PATRIC.KEGGprot.bhi (csbl/cdifficile_diet_interactions), a genome-scale metabolic model of an organism or community that the file does not name: 4 reactions and 5 genes.
The model file names no subsystems; reactions are grouped by the subsystem or pathway that their identifiers have in BiGG, VMH, KEGG or MetaCyc, so a group may be only a fragment of its pathway.
Identifiers like cdf:CD630_35620 are KEGG genes, often of other species, which seem to stand in for this genome's matching genes.

1. Glutamate Racemase, EC 5.1.1.3
   L-Glutamate <-> D-Glutamate  (cytosol)
   Genes: cdf:CD630_35620

2. UDP-N-acetylmuramoyl-L-alanine:D-glutamate ligase(ADP-forming), EC 6.3.2.9
   UDP-N-acetylmuramoyl-L-alanine + ATP + D-Glutamate -> UDP-N-acetylmuramoyl-L-alanyl-D-glutamate + ADP + Phosphate + H+  (cytosol)
   Genes: cdf:CD630_26530

3. D-Glutamine amidohydrolase, EC 3.5.1.2, 3.5.1.35, 3.5.1.38
   D-Glutamine + H2O -> NH3 + D-Glutamate  (cytosol)
   Genes: hht:F506_08165 or cdf:CD630_05580

4. UDP-N-acetylmuramate:L-alanine ligase (ADP-forming), EC 6.3.2.8
   UDP-MurNAc + ATP + L-Alanine -> UDP-N-acetylmuramoyl-L-alanine + ADP + Phosphate + H+  (cytosol)
   Genes: cdf:CD630_35180

Subsystem: D-Glutamine and D-glutamate metabolism